One subsystem of KBase model GCF_000012805.1, a genome-scale metabolic model of Nitrosococcus oceani ATCC 19707: 3 reactions and 2 genes.
The model file names no subsystems; reactions are grouped by the subsystem or pathway that their identifiers have in BiGG, VMH, KEGG or MetaCyc, so a group may be only a fragment of its pathway.

reaction | equation | compartment | EC | gene rule | PMID
Na+/Proline-L symporter | L-Proline [extracellular space] + Na+ [extracellular space] ⇌ L-Proline [cytosol] + Na+ [cytosol] | several | - | NOC_RS08630 | -
L-lactate reversible transport via proton symport | H+ [extracellular space] + L-Lactate [extracellular space] ⇌ H+ [cytosol] + L-Lactate [cytosol] | several | - | NOC_RS08500 | -
calcium transport in/out via proton antiporter | Ca2+ [extracellular space] + H+ [cytosol] → Ca2+ [cytosol] + H+ [extracellular space] | several | 2.A.19.-.- | - | -

Genes: NOC_RS08630, NOC_RS08500

Subsystem: Transport, extracellular